CC (cumbof/muODE): (5Z)-dodecenoate biosynthesis I
Organism: an organism or community that the file does not name
75 reactions and 4 genes.

1. Dodecanoyl-[acyl-carrier protein]:malonyl-CoA C-acyltransferase(decarboxylating, oxoacyl- and enoyl-reducing) (rxn05324_c0), EC 1.3.1.9
   H+ + NADH + (2E)-Dodecenoyl-[acp] -> NAD + Dodecanoyl-ACP  (cytosol)
   Genes: CP102277_1_603

2. dodecanoyl-[acyl-carrier-protein]:malonyl-[acyl-carrier-protein] C-acyltransferase (decarboxylating) (rxn05345_c0), EC 2.3.1.179, 2.3.1.41
   H+ + Dodecanoyl-ACP + Malonyl-acyl-carrierprotein- -> CO2 + 3-oxotetradecanoyl-acp + ACP  (cytosol)
   Genes: CP102277_1_601 or CP102277_1_605 or CP102277_1_606

3. (3R)-3-Hydroxytetradecanoyl-[acyl-carrier-protein]:NADP+ oxidoreductase (rxn05342_c0), EC 1.1.1.100
   NADP + HMA <-> H+ + NADPH + 3-oxotetradecanoyl-acp  (cytosol)
   Genes: CP102277_1_605

4. (3R)-3-Hydroxybutanoyl-[acyl-carrier-protein] hydro-lyase (rxn05329_c0), EC 4.2.1.59
   (R)-3-Hydroxybutanoyl-[acyl-carrier protein] -> H2O + But-2-enoyl-[acyl-carrier protein]  (cytosol)

5. Butyryl-[acyl-carrier protein]:malonyl-CoA C-acyltransferase(decarboxylating, oxoacyl- and enoyl-reducing) (rxn05322_c0), EC 1.3.1.9
   H+ + NADH + But-2-enoyl-[acyl-carrier protein] -> NAD + Butyryl-ACP  (cytosol)
   Genes: CP102277_1_603

6. butyryl-[acyl-carrier protein]:malonyl-[acyl-carrier-protein] C-acyltransferase (decarboxylating) (rxn05346_c0), EC 2.3.1.179, 2.3.1.41
   H+ + Butyryl-ACP + Malonyl-acyl-carrierprotein- -> CO2 + 3-Oxohexanoyl-[acp] + ACP  (cytosol)
   Genes: CP102277_1_601 or CP102277_1_605 or CP102277_1_606

7. (3R)-3-Hydroxyhexanoyl-[acyl-carrier-protein]:NADP+ oxidoreductase (rxn05337_c0), EC 1.1.1.100
   NADP + D-3-Hydroxyhexanoyl-[acp] <-> H+ + NADPH + 3-Oxohexanoyl-[acp]  (cytosol)
   Genes: CP102277_1_605

8. 3-hydroxyacyl-[acyl-carrier-protein] dehydratase (n-C4:0) (rxn07981_c0), EC 4.2.1.59
   (R)-3-Hydroxyacyl-[acyl-carrier protein] <-> H2O + But-2-enoyl-[acyl-carrier protein]  (cytosol)

9. (3R)-3-Hydroxybutanoyl-[acyl-carrier-protein] hydro-lyase (rxn05330_c0), EC 2.3.1.85, 2.3.1.86
   D-3-Hydroxyhexanoyl-[acp] <-> H2O + (2E)-Hexenoyl-[acp]  (cytosol)
   Genes: CP102277_1_605

10. Hexanoyl-[acyl-carrier protein]:malonyl-CoA C-acyltransferase(decarboxylating, oxoacyl- and enoyl-reducing) (rxn05326_c0), EC 1.3.1.9
   H+ + NADH + (2E)-Hexenoyl-[acp] -> NAD + Hexanoyl-ACP  (cytosol)
   Genes: CP102277_1_603

11. hexanoyl-[acyl-carrier protein]:malonyl-[acyl-carrier-protein] C-acyltransferase (decarboxylating) (rxn05350_c0), EC 2.3.1.179, 2.3.1.41
   H+ + Hexanoyl-ACP + Malonyl-acyl-carrierprotein- -> CO2 + 3-oxooctanoyl-acp + ACP  (cytosol)
   Genes: CP102277_1_601 or CP102277_1_605 or CP102277_1_606

12. (3R)-3-Hydroxyoctanoyl-[acyl-carrier-protein]:NADP+ oxidoreductase (rxn05341_c0), EC 1.1.1.100
   NADP + (R)-3-Hydroxyoctanoyl-[acyl-carrier protein] <-> H+ + NADPH + 3-oxooctanoyl-acp  (cytosol)
   Genes: CP102277_1_605

13. (3R)-3-Hydroxypalmitoyl-[acyl-carrier-protein] hydro-lyase (rxn05332_c0), EC 2.3.1.85, 2.3.1.86
   R-3-hydroxypalmitoyl-acyl-carrierprotein- <-> H2O + (2E)-Hexadecenoyl-[acp]  (cytosol)
   Genes: CP102277_1_605

14. Hexadecanoyl-[acyl-carrier protein]:malonyl-CoA C-acyltransferase(decarboxylating, oxoacyl- and enoyl-reducing) (rxn05328_c0), EC 1.3.1.9
   H+ + NADH + (2E)-Hexadecenoyl-[acp] -> NAD + hexadecanoyl-acp  (cytosol)
   Genes: CP102277_1_603

15. trans hexadecenoyl-[acp] reductase (rxn08392_c0), EC 1.3.1.9
   H+ + NADH + (2E)-Hexadecenoyl-[acp] -> NAD + Palmitoyl-ACP  (cytosol)
   Genes: CP102277_1_603

16. 3-oxoacyl-[acyl-carrier-protein] synthase (n-C18:0) (rxn08001_c0), EC 2.3.1.179, 2.3.1.41
   H+ + Malonyl-acyl-carrierprotein- + Palmitoyl-ACP -> CO2 + ACP + 3-Oxooctadecanoyl-[acyl-carrier protein]  (cytosol)
   Genes: CP102277_1_606

17. 3-oxoacyl-[acyl-carrier-protein] reductase (n-C18:0) (rxn07992_c0), EC 1.1.1.100
   H+ + NADPH + 3-Oxooctadecanoyl-[acyl-carrier protein] <-> NADP + R-3-Hydroxyoctadecanoyl-acyl-carrierprotein-  (cytosol)
   Genes: CP102277_1_605

18. 3-hydroxyacyl-[acyl-carrier-protein] dehydratase (n-C18:0) (rxn07979_c0), EC 4.2.1.59
   R-3-Hydroxyoctadecanoyl-acyl-carrierprotein- -> H2O + trans-octadec-2-enoyl-[acyl-carrier protein]  (cytosol)

19. (3R)-3-Hydroxybutanoyl-[acyl-carrier-protein] hydro-lyase (rxn05334_c0), EC 2.3.1.85, 2.3.1.86
   (R)-3-Hydroxyoctanoyl-[acyl-carrier protein] -> H2O + (2E)-Octenoyl-[acp]  (cytosol)
   Genes: CP102277_1_605

20. Octanoyl-[acyl-carrier protein]:malonyl-CoA C-acyltransferase(decarboxylating, oxoacyl- and enoyl-reducing) (rxn05325_c0), EC 1.3.1.9
   H+ + NADH + (2E)-Octenoyl-[acp] -> NAD + Octanoyl-ACP  (cytosol)
   Genes: CP102277_1_603

21. Octanoyl-[acyl-carrier protein]:malonyl-[acyl-carrier-protein] C-acyltransferase (decarboxylating) (rxn05343_c0), EC 2.3.1.179, 2.3.1.41
   H+ + Octanoyl-ACP + Malonyl-acyl-carrierprotein- -> CO2 + 3-oxodecanoyl-acp + ACP  (cytosol)
   Genes: CP102277_1_601 or CP102277_1_605 or CP102277_1_606

22. (3R)-3-Hydroxydecanoyl-[acyl-carrier-protein]:NADP+ oxidoreductase (rxn05338_c0), EC 1.1.1.100
   H+ + NADPH + 3-oxodecanoyl-acp -> NADP + (R)-3-Hydroxydecanoyl-[acyl-carrier protein]  (cytosol)
   Genes: CP102277_1_605

23. (3R)-3-Hydroxybutanoyl-[acyl-carrier-protein] hydro-lyase (rxn05333_c0), EC 2.3.1.85, 2.3.1.86
   (R)-3-Hydroxydecanoyl-[acyl-carrier protein] <-> H2O + (2E)-Decenoyl-[acp]  (cytosol)
   Genes: CP102277_1_605

24. Decanoyl-[acyl-carrier protein]:malonyl-CoA C-acyltransferase(decarboxylating, oxoacyl- and enoyl-reducing) (rxn05327_c0), EC 1.3.1.9
   H+ + NADH + (2E)-Decenoyl-[acp] -> NAD + Decanoyl-ACP  (cytosol)
   Genes: CP102277_1_603

25. Decanoyl-[acyl-carrier protein]:malonyl-[acyl-carrier-protein] C-acyltransferase (decarboxylating) (rxn05348_c0), EC 2.3.1.179, 2.3.1.41
   H+ + Decanoyl-ACP + Malonyl-acyl-carrierprotein- -> CO2 + 3-oxododecanoyl-acp + ACP  (cytosol)
   Genes: CP102277_1_601 or CP102277_1_605 or CP102277_1_606

26. (3R)-3-Hydroxydodecanoyl-[acyl-carrier-protein]:NADP+ oxidoreductase (rxn05340_c0), EC 1.1.1.100
   NADP + D-3-Hydroxydodecanoyl-[acp] <-> H+ + NADPH + 3-oxododecanoyl-acp  (cytosol)
   Genes: CP102277_1_605

27. (3R)-3-Hydroxypalmitoyl-[acyl-carrier-protein] hydro-lyase (rxn05335_c0), EC 2.3.1.85, 2.3.1.86
   HMA <-> H2O + (2E)-Tetradecenoyl-[acp]  (cytosol)
   Genes: CP102277_1_605

28. Tetradecanoyl-[acyl-carrier protein]:malonyl-CoA C-acyltransferase(decarboxylating, oxoacyl- and enoyl-reducing) (rxn05323_c0), EC 1.3.1.9
   H+ + NADH + (2E)-Tetradecenoyl-[acp] -> NAD + Myristoyl-ACP  (cytosol)
   Genes: CP102277_1_603

29. Tetradecanoyl-[acyl-carrier protein]:malonyl-[acyl-carrier-protein] C-acyltransferase (decarboxylating) (rxn05344_c0), EC 2.3.1.179, 2.3.1.41
   H+ + Myristoyl-ACP + Malonyl-acyl-carrierprotein- -> CO2 + 3-oxohexadecanoyl-acp + ACP  (cytosol)
   Genes: CP102277_1_601 or CP102277_1_605 or CP102277_1_606

30. (3R)-3-Hydroxypalmitoyl-[acyl-carrier-protein]:NADP+ oxidoreductase (rxn05336_c0), EC 1.1.1.100
   NADP + R-3-hydroxypalmitoyl-acyl-carrierprotein- <-> H+ + NADPH + 3-oxohexadecanoyl-acp  (cytosol)
   Genes: CP102277_1_605

31. (3R)-3-Hydroxybutanoyl-[acyl-carrier protein]:NADP+ oxidoreductase (rxn05339_c0), EC 1.1.1.100
   NADP + (R)-3-Hydroxybutanoyl-[acyl-carrier protein] <-> H+ + NADPH + Acetoacetyl-ACP  (cytosol)
   Genes: CP102277_1_605

32. Acyl-[acyl-carrier-protein]:malonyl-[acyl-carrier-protein] C-acyltransferase (decarboxylating) (rxn05347_c0), EC 2.3.1.179, 2.3.1.41
   H+ + Malonyl-acyl-carrierprotein- + Acetyl-ACP -> CO2 + Acetoacetyl-ACP + ACP  (cytosol)
   Genes: CP102277_1_601 or CP102277_1_605 or CP102277_1_606

33. 4-methyl-3-oxo-hexanoyl-ACP:NADP+ oxidoreductase (rxn05360_c0), EC 1.1.1.100
   H+ + NADPH + 4-methyl-3-oxo-hexanoyl-ACP <-> NADP + 4-methyl-3-hydroxy-hexanoyl-ACP  (cytosol)
   Genes: CP102277_1_605

34. 6-methyl-3-oxo-octanoyl-ACP:NADP+ oxidoreductase (rxn05364_c0), EC 1.1.1.100
   H+ + NADPH + 6-methyl-3-oxo-octanoyl-ACP <-> NADP + 6-methyl-3-hydroxy-octanoyl-ACP  (cytosol)
   Genes: CP102277_1_605

35. 8-methyl-3-oxo-decanoyl-ACP:NADP+ oxidoreductase (rxn05368_c0), EC 1.1.1.100
   H+ + NADPH + 8-methyl-3-oxo-decanoyl-ACP <-> NADP + 8-methyl-3-hydroxy-decanoyl-ACP  (cytosol)
   Genes: CP102277_1_605

36. 10-methyl-3-oxo-dodecanoyl-ACP:NADP+ oxidoreductase (rxn05372_c0), EC 1.1.1.100
   H+ + NADPH + 10-methyl-3-oxo-dodecanoyl-ACP <-> NADP + 10-methyl-3-hydroxy-dodecanoyl-ACP  (cytosol)
   Genes: CP102277_1_605

37. 12-methyl-3-oxo-tetra-decanoyl-ACP:NADP+ oxidoreductase (rxn05376_c0), EC 1.1.1.100
   H+ + NADPH + 12-methyl-3-oxo-tetra-decanoyl-ACP <-> NADP + 12-methyl-3-hydroxy-tetra-decanoyl-ACP  (cytosol)
   Genes: CP102277_1_605

38. 14-methyl-3-oxo-hexa-decanoyl-ACP:NADP+ oxidoreductase (rxn05380_c0), EC 1.1.1.100
   H+ + NADPH + 14-methyl-3-oxo-hexa-decanoyl-ACP <-> NADP + 14-methyl-3-hydroxy-hexa-decanoyl-ACP  (cytosol)
   Genes: CP102277_1_605

39. 5-methyl-3-oxo-hexanoyl-ACP:NADP+ oxidoreductase (rxn05385_c0), EC 1.1.1.100
   H+ + NADPH + 5-methyl-3-oxo-hexanoyl-ACP <-> NADP + 5-methyl-3-hydroxy-hexanoyl-ACP  (cytosol)
   Genes: CP102277_1_605

40. 7-methyl-3-oxo-octanoyl-ACP:NADP+ oxidoreductase (rxn05389_c0), EC 1.1.1.100
   H+ + NADPH + 7-methyl-3-oxo-octanoyl-ACP <-> NADP + 7-methyl-3-hydroxy-octanoyl-ACP  (cytosol)
   Genes: CP102277_1_605

41. 9-methyl-3-oxo-decanoyl-ACP:NADP+ oxidoreductase (rxn05393_c0), EC 1.1.1.100
   H+ + NADPH + 9-methyl-3-oxo-decanoyl-ACP <-> NADP + 9-methyl-3-hydroxy-decanoyl-ACP  (cytosol)
   Genes: CP102277_1_605

42. 11-methyl-3-oxo-dodecanoyl-ACP:NADP+ oxidoreductase (rxn05397_c0), EC 1.1.1.100
   H+ + NADPH + 11-methyl-3-oxo-dodecanoyl-ACP <-> NADP + 11-methyl-3-hydroxy-dodecanoyl-ACP  (cytosol)
   Genes: CP102277_1_605

43. 13-methyl-3-oxo-tetra-decanoyl-ACP:NADP+ oxidoreductase (rxn05401_c0), EC 1.1.1.100
   H+ + NADPH + 13-methyl-3-oxo-tetra-decanoyl-ACP <-> NADP + 13-methyl-3-hydroxy-tetra-decanoyl-ACP  (cytosol)
   Genes: CP102277_1_605

44. 15-methyl-3-oxo-hexa-decanoyl-ACP:NADP+ oxidoreductase (rxn05405_c0), EC 1.1.1.100
   H+ + NADPH + 15-methyl-3-oxo-hexa-decanoyl-ACP <-> NADP + 15-methyl-3-hydroxy-hexa-decanoyl-ACP  (cytosol)
   Genes: CP102277_1_605

45. 4-methyl-3-oxo-pentanoyl-ACP:NADP+ oxidoreductase (rxn05410_c0), EC 1.1.1.100
   H+ + NADPH + 4-methyl-3-oxo-pentanoyl-ACP <-> NADP + 4-methyl-3-hydroxy-pentanoyl-ACP  (cytosol)
   Genes: CP102277_1_605

46. 6-methyl-3-oxo-heptanoyl-ACP:NADP+ oxidoreductase (rxn05414_c0), EC 1.1.1.100
   H+ + NADPH + 6-methyl-3-oxo-heptanoyl-ACP <-> NADP + 6-methyl-3-hydroxy-heptanoyl-ACP  (cytosol)
   Genes: CP102277_1_605

47. 8-methyl-3-oxo-nonanoyl-ACP:NADP+ oxidoreductase (rxn05418_c0), EC 1.1.1.100
   H+ + NADPH + 8-methyl-3-oxo-nonanoyl-ACP <-> NADP + 8-methyl-3-hydroxy-nonanoyl-ACP  (cytosol)
   Genes: CP102277_1_605

48. 10-methyl-3-oxo-undecanoyl-ACP:NADP+ oxidoreductase (rxn05422_c0), EC 1.1.1.100
   H+ + NADPH + 10-methyl-3-oxo-undecanoyl-ACP <-> NADP + 10-methyl-3-hydroxy-undecanoyl-ACP  (cytosol)
   Genes: CP102277_1_605

49. 12-methyl-3-oxo-tridecanoyl-ACP:NADP+ oxidoreductase (rxn05426_c0), EC 1.1.1.100
   H+ + NADPH + 12-methyl-3-oxo-tridecanoyl-ACP <-> NADP + 12-methyl-3-hydroxy-tridecanoyl-ACP  (cytosol)
   Genes: CP102277_1_605

50. 14-methyl-3-oxo-pentadecanoyl-ACP:NADP+ oxidoreductase (rxn05430_c0), EC 1.1.1.100
   H+ + NADPH + 14-methyl-3-oxo-pentadecanoyl-ACP <-> NADP + 14-methyl-3-hydroxy-pentadecanoyl-ACP  (cytosol)
   Genes: CP102277_1_605

51. 3-Hydroxyoctodecanoyl-ACP:NADP+ oxidoreductase (rxn05461_c0), EC 1.1.1.100
   H+ + NADPH + 3-Oxooctodecanoyl-ACP <-> NADP + 3-Hydroxyoctodecanoyl-ACP  (cytosol)
   Genes: CP102277_1_605

52. acyl-[acyl-carrier-protein]:NAD+ oxidoreductase (rxn05994_c0), EC 1.3.1.9
   H+ + NADH + trans-2,3-Dehydroacyl-[acyl-carrier protein] -> NAD + Acyl-[acyl-carrier protein]  (cytosol)
   Genes: CP102277_1_603

53. (3R)-3-Hydroxypalmitoyl-[acyl-carrier protein] hydro-lyase (rxn06698_c0), EC 4.2.1.59
   R-3-hydroxypalmitoyl-acyl-carrierprotein- <-> H2O + 2-Hexadecenoyl-[acyl-carrier protein]  (cytosol)

54. rxn07579 (rxn07579_c0), EC 1.3.1.9
   H+ + NADH + (2E)-Octadecenoyl-[acp] -> NAD + Stearoyl-[acyl-carrier protein]  (cytosol)
   Genes: CP102277_1_603

55. 3-oxoacyl-[acyl-carrier-protein] synthase (n-C12:1) (rxn07997_c0), EC 2.3.1.179, 2.3.1.41
   H+ + Malonyl-acyl-carrierprotein- + cis-dec-3-enoyl-[acyl-carrier protein] -> CO2 + ACP + 3-oxo-cis-dodec-5-enoyl-[acyl-carrier protein]  (cytosol)
   Genes: CP102277_1_606

56. 3-oxoacyl-[acyl-carrier-protein] reductase (n-C12:1) (rxn07987_c0), EC 1.1.1.100
   H+ + NADPH + 3-oxo-cis-dodec-5-enoyl-[acyl-carrier protein] <-> NADP + (R)-3-hydroxy-cis-dodec-5-enoyl-[acyl-carrier protein]  (cytosol)
   Genes: CP102277_1_605

57. 3-hydroxyacyl-[acyl-carrier-protein] dehydratase (n-C12:1) (rxn07976_c0), EC 4.2.1.59
   (R)-3-hydroxy-cis-dodec-5-enoyl-[acyl-carrier protein] -> H2O + trans-3-cis-5-dodecenoyl-[acyl-carrier protein]  (cytosol)

58. enoyl-[acyl-carrier-protein] reductase (NADH) (n-C12:1) (rxn08386_c0), EC 1.3.1.9
   H+ + NADH + trans-3-cis-5-dodecenoyl-[acyl-carrier protein] <-> NAD + cis-dodec-5-enoyl-[acyl-carrier protein]  (cytosol)
   Genes: CP102277_1_603

59. 3-oxoacyl-[acyl-carrier-protein] synthase (n-C14:1) (rxn07998_c0), EC 2.3.1.179, 2.3.1.41
   H+ + Malonyl-acyl-carrierprotein- + cis-dodec-5-enoyl-[acyl-carrier protein] -> CO2 + ACP + 3-oxo-cis-myristol-7-eoyl-[acyl-carrier protein]  (cytosol)
   Genes: CP102277_1_606

60. 3-oxoacyl-[acyl-carrier-protein] reductase (n-C14:1) (rxn07989_c0), EC 1.1.1.100
   H+ + NADPH + 3-oxo-cis-myristol-7-eoyl-[acyl-carrier protein] <-> NADP + (R)-3-hydroxy-cis-myristol-7-eoyl-[acyl-carrier protein]  (cytosol)
   Genes: CP102277_1_605

61. 3-hydroxyacyl-[acyl-carrier-protein] dehydratase (n-C14:1) (rxn07977_c0), EC 4.2.1.59
   (R)-3-hydroxy-cis-myristol-7-eoyl-[acyl-carrier protein] -> H2O + trans-3-cis-7-myristoleoyl-[acyl-carrier protein]  (cytosol)

62. enoyl-[acyl-carrier-protein] reductase (NADH) (n-C14:1) (rxn08390_c0), EC 1.3.1.9
   H+ + NADH + trans-3-cis-7-myristoleoyl-[acyl-carrier protein] <-> NAD + Tetradecenoyl-ACP  (cytosol)
   Genes: CP102277_1_603

63. 3-oxoacyl-[acyl-carrier-protein] synthase (n-C16:1) (rxn08000_c0), EC 2.3.1.179, 2.3.1.41
   H+ + Malonyl-acyl-carrierprotein- + Tetradecenoyl-ACP -> CO2 + ACP + 3-oxo-cis-palm-9-eoyl-[acyl-carrier protein]  (cytosol)
   Genes: CP102277_1_606

64. 3-oxoacyl-[acyl-carrier-protein] reductase (n-C16:1) (rxn07991_c0), EC 1.1.1.100
   H+ + NADPH + 3-oxo-cis-palm-9-eoyl-[acyl-carrier protein] <-> NADP + (R)-3-hydroxy-cis-palm-9-eoyl-[acyl-carrier protein]  (cytosol)
   Genes: CP102277_1_605

65. 3-hydroxyacyl-[acyl-carrier-protein] dehydratase (n-C16:1) (rxn07978_c0), EC 4.2.1.59
   (R)-3-hydroxy-cis-palm-9-eoyl-[acyl-carrier protein] -> H2O + trans-3-cis-9-palmitoleoyl-[acyl-carrier protein]  (cytosol)

66. enoyl-[acyl-carrier-protein] reductase (NADH) (n-C16:1) (rxn08394_c0), EC 1.3.1.9
   H+ + NADH + trans-3-cis-9-palmitoleoyl-[acyl-carrier protein] <-> NAD + Hexadecenoyl-ACP  (cytosol)
   Genes: CP102277_1_603

67. 3-oxoacyl-[acyl-carrier-protein] synthase (n-C18:1) (rxn08002_c0), EC 2.3.1.179, 2.3.1.41
   H+ + Malonyl-acyl-carrierprotein- + Hexadecenoyl-ACP -> CO2 + ACP + 3-oxo-cis-vacc-11-enoyl-[acyl-carrier protein]  (cytosol)
   Genes: CP102277_1_606

68. 3-oxoacyl-[acyl-carrier-protein] reductase (n-C18:1) (rxn07993_c0), EC 1.1.1.100
   H+ + NADPH + 3-oxo-cis-vacc-11-enoyl-[acyl-carrier protein] <-> NADP + (R)-3-hydroxy-cis-vacc-11-enoyl-[acyl-carrier protein]  (cytosol)
   Genes: CP102277_1_605

69. 3-hydroxyacyl-[acyl-carrier-protein] dehydratase (n-C18:1) (rxn07980_c0), EC 4.2.1.59
   (R)-3-hydroxy-cis-vacc-11-enoyl-[acyl-carrier protein] -> H2O + trans-3-cis-11-vacceoyl-[acyl-carrier protein]  (cytosol)

70. enoyl-[acyl-carrier-protein] reductase (NADH) (n-C18:1) (rxn08398_c0), EC 1.3.1.9
   H+ + NADH + trans-3-cis-11-vacceoyl-[acyl-carrier protein] <-> NAD + Octadecenoyl-ACP  (cytosol)
   Genes: CP102277_1_603

71. b-ketoacyl synthetase (Iso-C14:0) (rxn13667_c0), EC 2.3.1.179, 2.3.1.41
   12 H+ + 8 NADPH + 4 Malonyl-acyl-carrierprotein- + Iso-C6:0 ACP -> 4 H2O + 4 CO2 + 8 NADP + 4 ACP + Iso-C14:0 ACP  (cytosol)
   Genes: CP102277_1_606

72. b-ketoacyl synthetase (Iso-C15:0) (rxn13668_c0), EC 2.3.1.179, 2.3.1.41
   12 H+ + 8 NADPH + 4 Malonyl-acyl-carrierprotein- + Iso-C7:0 ACP -> 4 H2O + 4 CO2 + 8 NADP + 4 ACP + iso-C15:0 ACP  (cytosol)
   Genes: CP102277_1_606

73. b-ketoacyl synthetase (C15:0) (rxn13669_c0), EC 2.3.1.179, 2.3.1.41
   15 H+ + 10 NADPH + 5 Malonyl-acyl-carrierprotein- + Fatty Acid (n-C5:0 ACP) -> 5 H2O + 5 CO2 + 10 NADP + 5 ACP + pentadecanoyl-ACP (n-C15:0ACP)  (cytosol)
   Genes: CP102277_1_606

74. b-ketoacyl synthetase (Iso-C16:0) (rxn13671_c0), EC 2.3.1.179, 2.3.1.41
   15 H+ + 10 NADPH + 5 Malonyl-acyl-carrierprotein- + Iso-C6:0 ACP -> 5 H2O + 5 CO2 + 10 NADP + 5 ACP + Iso-C16:0 ACP  (cytosol)
   Genes: CP102277_1_606

75. b-ketoacyl synthetase (C17:0) (rxn13673_c0), EC 2.3.1.179, 2.3.1.41
   18 H+ + 12 NADPH + 6 Malonyl-acyl-carrierprotein- + Fatty Acid (n-C5:0 ACP) -> 6 H2O + 6 CO2 + 12 NADP + 6 ACP + heptadecanoyl-ACP (n-C17:0ACP)  (cytosol)
   Genes: CP102277_1_606

Genes: CP102277_1_603, CP102277_1_605, CP102277_1_601, CP102277_1_606